Benzoate degradation in Escherichia coli KTE125
Subsystem of AGORA2 Escherichia coli KTE125, a genome-scale metabolic model of Escherichia coli KTE125, version 2.01. It holds 4 reactions and 4 genes.

1. 3-oxoadipyl-CoA thiolase, EC 2.3.1.174
   CoA + 3-Oxoadipyl-CoA → Acetyl-CoA + Succinyl-CoA  (cytosol)

2. 1,2-dihydrodihydroxybenzoate dehydrogenase, EC 1.3.1.25
   cis-1,2-dihydroxycyclohexa-3,5-diene-1-carboxylate + NAD+ → Catechol + CO2 + H+ + NADH  (cytosol)
   Genes: WP_000347637.1
   MetaNetX MNXR989

3. benzoylformate carboxy-lyase
   Benzoylformate + H+ ⇌ Benzaldehyde + CO2  (cytosol)
   Genes: WIO_RS13740

4. 4-carboxymuconolactone decarboxylase, EC 4.1.1.44
   2-Carboxy-2,5-dihydro-5-oxofuran-2-acetate + H+ → 5-Oxo-4,5-dihydrofuran-2-acetate + CO2  (cytosol)
   Genes: WIO_RS15595 or WP_000843776.1
   MetaNetX MNXR228